Sulfur metabolism in Salmonella enterica subsp. enterica serovar Paratyphi B
Subsystem of Path2Models BMID000000140408, a genome-scale metabolic model of Salmonella enterica subsp. enterica serovar Paratyphi B. It holds 13 reactions and 15 genes.
The model assigns no subsystems; reactions are grouped by the KEGG pathway of their KEGG reaction, so a group may be only a fragment of its pathway. Arrows are two-way because the pipeline did not curate directions.

1. acetyl-CoA:L-serine O-acetyltransferase (R00586), EC 2.3.1.30
   L-serine + 3'-phosphonatoadenosine 5'-(3-{(3R)-4-[(3-{[2-(acetylsulfanyl)ethyl]amino}-3-oxopropyl)amino]-3-hydroxy-2,2-dimethyl-4-oxobutyl} diphosphate) ⇌ O-acetyl-L-serine + 3'-phosphonatoadenosine 5'-{3-[(3R)-3-hydroxy-2,2-dimethyl-4-oxo-4-({3-oxo-3-[(2-sulfanylethyl)amino]propyl}amino)butyl] diphosphate}  (intracellular)
   Genes: spq:SPAB_04596
   Evidence: PMID 9847135

2. Succinyl-CoA:L-homoserine O-succinyltransferase (R01777), EC 2.3.1.46
   3'-phosphonatoadenosine 5'-{3-[(3R)-4-{[3-({2-[(3-carboxylatopropanoyl)sulfanyl]ethyl}amino)-3-oxopropyl]amino}-3-hydroxy-2,2-dimethyl-4-oxobutyl]diphosphate} + L-homoserine ⇌ 3'-phosphonatoadenosine 5'-{3-[(3R)-3-hydroxy-2,2-dimethyl-4-oxo-4-({3-oxo-3-[(2-sulfanylethyl)amino]propyl}amino)butyl] diphosphate} + (2S)-2-azaniumyl-4-[(3-carboxylatopropanoyl)oxy]butanoate  (intracellular)
   Genes: spq:SPAB_05175 or GCXI-5341
   Evidence: PMID 9847135

3. O4-succinyl-L-homoserine:hydrogen sulfide S-(3-amino-3-carboxypropyl)transferase (R01288), EC 2.5.1.48
   (2S)-2-azaniumyl-4-[(3-carboxylatopropanoyl)oxy]butanoate + hydrogen sulfide ⇌ (2S)-2-amino-4-sulfanylbutanoic acid + butanedioic acid  (intracellular)
   Genes: spq:SPAB_05081
   Evidence: PMID 9847135

4. O3-acetyl-L-serine:hydrogen-sulfide 2-amino-2-carboxyethyltransferase (R00897), EC 2.5.1.65
   O-acetyl-L-serine + hydrogen sulfide ⇌ L-cysteine + acetate  (intracellular)
   Genes: spq:SPAB_00514 or spq:SPAB_00526 or spq:SPAB_03117
   Evidence: PMID 9847135

5. ATP:sulfate adenylyltransferase (R00529), EC 2.7.7.4
   ATP(3-) + sulfate ⇌ diphosphate + 5'-O-[(sulfonatooxy)phosphinato]adenosine  (intracellular)
   Genes: spq:SPAB_03649 or spq:SPAB_03650
   Evidence: PMID 9847135

6. ATP:adenylylsulfate 3'-phosphotransferase (R00509), EC 2.7.1.25
   ATP(3-) + 5'-O-[(sulfonatooxy)phosphinato]adenosine ⇌ adenosine 5'-(trihydrogen diphosphate) + 3'-O-phosphonato-5'-O-[(sulfonatooxy)phosphinato]adenosine + protium(1+)  (intracellular)
   Genes: spq:SPAB_03648 or spq:SPAB_05543
   Evidence: PMID 9847135

7. ADP:sulfate adenylyltransferase (R00530), EC 2.7.7.5
   adenosine 5'-(trihydrogen diphosphate) + sulfate ⇌ phosphate + 5'-O-[(sulfonatooxy)phosphinato]adenosine  (intracellular)
   Genes: spq:SPAB_03649 or spq:SPAB_03650
   Evidence: PMID 9847135

8. 3'-Phospho-5'-adenylyl sulfate 3'-phosphohydrolase (R00508), EC 3.1.3.7
   3'-O-phosphonato-5'-O-[(sulfonatooxy)phosphinato]adenosine + H2O ⇌ 5'-O-[(sulfonatooxy)phosphinato]adenosine + phosphate  (intracellular)
   Genes: spq:SPAB_05543 or spq:SPAB_03648
   Evidence: PMID 9847135

9. Adenylylsulfate sulfohydrolase (R00531), EC 3.6.2.1
   5'-O-[(sulfonatooxy)phosphinato]adenosine + H2O ⇌ 5'-O-phosphonatoadenosine + sulfate + 2 protium(1+)  (intracellular)
   Genes: spq:SPAB_03649 or spq:SPAB_03650
   Evidence: PMID 9847135

10. adenosine 3',5'-bisphosphate,sulfite:oxidized-thioredoxin oxidoreductase (3'-phosphoadenosine-5'-phosphosulfate -forming) (R02021), EC 1.8.4.8
   thioredoxin dithiol + 3'-O-phosphonato-5'-O-[(sulfonatooxy)phosphinato]adenosine ⇌ thioredoxin disulfide + hydrogensulfite(1-) + adenosine 3',5'-diphosphate + protium(1+)  (intracellular)
   Genes: spq:SPAB_03655
   Evidence: PMID 9847135

11. hydrogen-sulfide:NADP+ oxidoreductase (R00858), EC 1.8.1.2
   hydrogensulfite(1-) + 3 2'-O-phosphonatoadenosine 5'-{3-[1-(3-carbamoyl-1,4-dihydropyridin-1-yl)-1,4-anhydro-D-ribitol-5-yl] diphosphate} + 3 H(+) ⇌ hydrogen sulfide + 3 2'-O-phosphonatoadenosine 5'-{3-[1-(3-carbamoylpyridinio)-1,4-anhydro-D-ribitol-5-yl] diphosphate} + 3 H2O  (intracellular)
   Genes: spq:SPAB_03656 or spq:SPAB_03657 or GCXI-3825
   Evidence: PMID 9847135

12. Hydrogen-sulfide:ferredoxin oxidoreductase (R00859), EC 1.8.7.1
   hydrogen sulfide + 6 oxidized ferredoxin + 3 H2O ⇌ hydrogensulfite(1-) + 6 reduced ferredoxin + 6 H(+)  (intracellular)
   Genes: spq:SPAB_03656 or spq:SPAB_03657
   Evidence: PMID 9847135

13. hydrogen-sulfide:acceptor oxidoreductase (R00861), EC 1.8.99.1
   hydrogen sulfide + acceptor + 3 H2O ⇌ hydrogensulfite(1-) + hydrogen donor  (intracellular)
   Genes: spq:SPAB_03656 or spq:SPAB_03657
   Evidence: PMID 9847135

Genes: spq:SPAB_03649, spq:SPAB_03650, spq:SPAB_03648, spq:SPAB_05543, spq:SPAB_05081, spq:SPAB_00514, spq:SPAB_00526, spq:SPAB_03117, spq:SPAB_04596, spq:SPAB_05175, GCXI-5341, spq:SPAB_03655, spq:SPAB_03656, spq:SPAB_03657, GCXI-3825